gxh1_transposed_filled_constrained (YahyaFarooqi/AntiGEM): Transport, extracellular
Organism: Bacillus subtilis subsp. subtilis str. 168
9 reactions and 6 genes.
The model file names no subsystems; reactions are grouped by the subsystem or pathway that their identifiers have in BiGG, VMH, KEGG or MetaCyc, so a group may be only a fragment of its pathway.

reaction | equation | compartment | EC | gene rule | PMID
Acetate reversible transport via proton symport | Acetate [extracellular space] + H+ [extracellular space] <-> Acetate [cytosol] + H+ [cytosol] | several | - | - | -
CO2 transporter via diffusion | CO2 [extracellular space] <-> CO2 [cytosol] | several | - | - | -
Citrate reversible transport via symport | Citrate [extracellular space] + H+ [extracellular space] <-> Citrate [cytosol] + H+ [cytosol] | several | - | cimH [BSU38770] or yraO [BSU26860] | -
Glycine reversible transport via proton symport | Glycine [extracellular space] + H+ [extracellular space] <-> Glycine [cytosol] + H+ [cytosol] | several | - | - | -
H2O transport via diffusion | H2O [extracellular space] <-> H2O [cytosol] | several | - | - | -
Glycolate transport via proton symport, reversible | Glycolate [extracellular space] + H+ [extracellular space] <-> Glycolate [cytosol] + H+ [cytosol] | several | - | lctP [BSU03060] or lutP [BSU34190] | -
O2 transport  diffusion | O2 [extracellular space] <-> O2 [cytosol] | several | - | - | -
Ammonia reversible transport | Ammonium [extracellular space] <-> Ammonium [cytosol] | several | - | amtB [BSU36510] | -
Phosphate reversible transport via symport | H+ [extracellular space] + Phosphate [extracellular space] <-> H+ [cytosol] + Phosphate [cytosol] | several | - | pitB [BSU12840] | -

Genes: cimH, yraO, lctP, lutP, amtB, pitB